AGORA2 Clostridioides difficile QCD 66c26: Vitamin B12 metabolism
Organism: Clostridioides difficile QCD 66c26
30 reactions and 22 genes.

1. Cobinamide adenyltransferase (CBIAT), EC 2.5.1.17
   ATP + Cobinamide + H+ ⇌ Adenosyl cobinamide + triphosphate(5-)  (cytosol)
   MetaNetX MNXR81868

2. Adenosyl cobinamide kinase (ADOCBIK), EC 2.7.1.156
   Adenosyl cobinamide + ATP → Adenosyl cobinamide phosphate + ADP + H+  (cytosol)
   Genes: QAC_RS0217520
   MetaNetX MNXR81559

3. Adenosyl cobinamide phosphate guanyltransferase (ACBIPGT), EC 2.7.1.156
   Adenosyl cobinamide phosphate + GTP + H+ → Adenosine-GDP-cobinamide + Diphosphate  (cytosol)
   Genes: 455631.3.1587_35.peg or 455631.3.1588_35.peg
   MetaNetX MNXR356

4. Adenosylcobalamin 5-phosphate synthase (ADOCBLS), EC 3.1.3.73
   Adenosine-GDP-cobinamide + N1-(alpha-D-ribosyl)-5,6-dimethylbenzimidazole → Adenosylcobalamin + GMP + H+  (cytosol)
   Genes: 455631.3.1586_37.peg
   MetaNetX MNXR81563

5. Adenosyl cobinamide kinase (GTP) (ADOCBIK2), EC 2.7.1.156
   Adenosyl cobinamide + GTP → Adenosyl cobinamide phosphate + GDP + H+  (cytosol)
   Genes: QAC_RS0217520
   MetaNetX MNXR85460

6. precorrin-3B C17-methyltransferase (CPC3MT), EC 2.1.1.131
   S-Adenosyl-L-methionine + cobalt-precorrin 3 → S-Adenosyl-L-homocysteine + cobalt-precorrin 4  (cytosol)
   Genes: 455631.3.1573_9.peg
   MetaNetX MNXR68567

7. S adenosyl L methionine precorrin 1 C methyltransferase (P1CM)
   S-Adenosyl-L-methionine + Precorrin 1 ⇌ S-Adenosyl-L-homocysteine + dihydrosirohydrochlorin  (cytosol)
   Genes: QAC_RS0217430
   MetaNetX MNXR6043

8. S adenosyl L methionine uroporphyrinogen III C methyltransferase (UPP3MT3)
   S-Adenosyl-L-methionine + Uroporphyrinogen III ⇌ S-Adenosyl-L-homocysteine + H+ + Precorrin 1  (cytosol)
   Genes: QAC_RS0217430
   MetaNetX MNXR5475

9. sirohydrochlorin dehydrogenase (NAD) (SHCHD2), EC 1.3.1.76, 2.1.1.107
   dihydrosirohydrochlorin + NAD+ → H+ + NADH + sirohydrochlorin  (cytosol)
   Genes: 455631.3.1567_1.peg or 455631.3.1569_2.peg
   MetaNetX MNXR69898

10. sirohydrochlorin cobaltochelatase, irreversible (SHCHCC2), EC 4.99.1.3
   Co2+ + sirohydrochlorin → cobalt-precorrin 2 + H+  (cytosol)
   Genes: 455631.3.1571_3.peg
   MetaNetX MNXR85382

11. sirohydrochlorin ferrochelatase (SHCHF), EC 2.1.1.107, 1.3.1.76, 4.99.1.4
   Fe2+ + sirohydrochlorin → 3 H+ + Siroheme  (cytosol)
   MetaNetX MNXR69900

12. Precorrin-5 C1-methyltransferase, step 1 (CPC5MT1)
   cobalt-precorrin 5 + H2O → Acetaldehyde + Cobalt-precorrin-5b + H+  (cytosol)
   Genes: 455631.3.1574.peg
   MetaNetX MNXR80323

13. Precorrin-5 C1-methyltransferase, step 2 (CPC5MT2)
   S-Adenosyl-L-methionine + Cobalt-precorrin-5b → S-Adenosyl-L-homocysteine + cobalt-precorrin 6  (cytosol)
   Genes: 455631.3.1578_13.peg
   MetaNetX MNXR71638

14. precorrin-6A reductase (CPC6R), EC 1.3.1.54
   cobalt-precorrin 6 + H+ + NADPH → cobalt-dihydro-precorrin 6 + NADP+  (cytosol)
   Genes: 455631.3.1572_15.peg
   MetaNetX MNXR82030

15. precorrin-6Y C5,15-methyltransferase (decarboxylating) (CPC6MT), EC 2.1.1.132
   2 S-Adenosyl-L-methionine + cobalt-dihydro-precorrin 6 → 2 S-Adenosyl-L-homocysteine + CO2 + cobalt-precorrin 8 + H+  (cytosol)
   Genes: 455631.3.1577_21.peg
   MetaNetX MNXR71639

16. precorrin-8X methylmutase (CPC8MM), EC 5.4.1.2
   cobalt-precorrin 8 ⇌ Cobyrinate  (cytosol)
   Genes: 455631.3.1579_24.peg
   MetaNetX MNXR82041

17. Cob(II)yrinate a,c-diamide synthase (glutamine-hydrolysing) (CYRDAS), EC 6.3.1.-
   2 ATP + Cobyrinate + 2 L-glutamine + H2O → 2 ADP + Cob(II)yrinate a,c diamide + 2 L-glutamate + H+ + Diphosphate  (cytosol)
   Genes: 455631.3.1583_27.peg
   MetaNetX MNXR82083

18. Oxygen Independent coproporphyrinogen-III oxidase (CPPPGO2), EC 1.3.99.22
   2 S-Adenosyl-L-methionine + Coproporphyrinogen III → 2 CO2 + 2 5-Deoxyadenosine + 2 L-methionine + Protoporphyrinogen IX  (cytosol)
   MetaNetX MNXR1273

19. protoporphyrinogen oxidase (anaerobic) (PPPGO3), EC 1.3.3.4
   3 Fumarate + Protoporphyrinogen IX → Protoporphyrin + 3 Succinate  (cytosol)
   MetaNetX MNXR69778

20. cob(I)yrinic acid a,c-diamide adenosyltransferase (CYRDAAT), EC 2.5.1.17
   ATP + Cob(I)yrinate a,c diamide + H+ → Adenosyl cobyrinate diamide + triphosphate(5-)  (cytosol)
   Genes: 455631.3.40_31.peg
   MetaNetX MNXR82082

21. adenosylcobyric acid synthase (glutamine-hydrolysing) (ADCYRS), EC 6.3.5.10
   Adenosyl cobyrinate diamide + 4 ATP + 4 L-glutamine + 4 H2O → adenosyl-cobyric acid + 4 ADP + 4 L-glutamate + 4 H+ + 4 phosphate  (cytosol)
   Genes: 455631.3.1584.peg
   MetaNetX MNXR81554

22. adenosylcobinamide-phosphate synthase (ADCPS2), EC 6.3.1.10
   adenosyl-cobyric acid + D-1-Aminopropan-2-ol O-phosphate + ATP → Adenosyl cobinamide phosphate + ADP + H+ + phosphate  (cytosol)
   Genes: 455631.3.1582.peg
   MetaNetX MNXR469

23. precorrin-3B C17-methyltransferase (PC17M), EC 2.1.1.131
   S-Adenosyl-L-methionine + Precorrin 3B → S-Adenosyl-L-homocysteine + 3 H+ + Precorrin 4  (cytosol)
   Genes: 455631.3.1573_9.peg
   MetaNetX MNXR4114

24. precorrin-4 C11-methyltransferase (PC11M), EC 2.1.1.133
   S-Adenosyl-L-methionine + Precorrin 4 → S-Adenosyl-L-homocysteine + H+ + Precorrin 5  (cytosol)
   Genes: 455631.3.1575.peg
   MetaNetX MNXR4113

25. precorrin-6A reductase (PC6AR), EC 1.3.1.54
   H+ + NADPH + Precorrin 6A → NADP+ + Precorrin 6B  (cytosol)
   Genes: 455631.3.1572_15.peg
   MetaNetX MNXR83575

26. precorrin-6Y C5,15-methyltransferase (decarboxylating) (PC6YM), EC 2.1.1.132
   2 S-Adenosyl-L-methionine + Precorrin 6B → 2 S-Adenosyl-L-homocysteine + CO2 + 2 H+ + Precorrin 8  (cytosol)
   Genes: 455631.3.1576.peg
   MetaNetX MNXR82040

27. precorrin-8X methylmutase (PC8XM), EC 5.4.1.2
   H+ + Precorrin 8 → Hydrogenobyrinate  (cytosol)
   Genes: 455631.3.1579_24.peg
   MetaNetX MNXR83577

28. Hydrogenobyrinate  <=> Hydrogenobyrinate a,c diamide (R05224), EC 6.3.5.9, 6.3.5.11
   2 ATP + 2 L-glutamine + H2O + Hydrogenobyrinate → 2 ADP + 2 L-glutamate + H+ + Hydrogenobyrinate a,c diamide + Diphosphate  (cytosol)
   Genes: 455631.3.1583_27.peg
   MetaNetX MNXR69835

29. alpha-ribazole 5-phosphate phosphatase (RZ5PP), EC 3.1.3.-
   N1-(5-Phospho-alpha-D-ribosyl)-5,6-dimethylbenzimidazole + H2O → phosphate + N1-(alpha-D-ribosyl)-5,6-dimethylbenzimidazole  (cytosol)
   Genes: QAC_RS0217510
   MetaNetX MNXR4671

30. threonine-phosphate decarboxylase (THRPD), EC 4.1.1.81
   H+ + L-Threonine O-3-phosphate → D-1-Aminopropan-2-ol O-phosphate + CO2  (cytosol)
   Genes: 455631.3.1581.peg
   MetaNetX MNXR5061